One subsystem of AGORA2 Bacillus cereus BAG2O 3, a genome-scale metabolic model of Bacillus cereus BAG2O 3, version 2.01: 127 reactions and 37 genes (part 2 of 2).

66. 10-methyl-3-oxo-undecanoyl-ACPNADP+ oxidoreductase, EC 1.1.1.100
   10-methyl-3-oxo-undecanoyl-ACP + proton + Nicotinamide adenine dinucleotide phosphate - reduced <=> 10-methyl-3-hydroxy-undecanoyl-ACP + Nicotinamide adenine dinucleotide phosphate  (cytosol)
   Genes: ICS_RS08710 or ICS_RS04630 or ICS_RS07865 or ICS_RS18390 or ICS_RS16670 or ICS_RS10450 or ICS_RS26795
   MetaNetX MNXR27696

67. 3-hydroxyacyl-CoA dehydratase (3-hydroxyisobutyryl-CoA), EC 4.2.1.17
   2-Methylprop-2-enoyl-CoA + Water => (S)-3-Hydroxyisobutyryl-CoA  (cytosol)
   Genes: WP_000911291.1 or WP_000025009.1 or WP_033659664.1 or WP_016089135.1 or WP_016085681.1 or WP_016087972.1 or WP_016087804.1 or ICS_RS05160
   MetaNetX MNXR32870

68. 3-hydroxyacyl-CoA ((R)-3-hydroxybutanoyl-CoA), EC 4.2.1.55
   (R)-3-hydroxybutanoyl-CoA(4-) <=> crotonoyl-CoA(4-) + Water  (cytosol)
   Genes: WP_001067917.1 or ICS_RS23370 or ICS_RS21370
   MetaNetX MNXR154

69. 3-hydroxyacyl-CoA dehydratase (3-hydroxybutanoyl-CoA), EC 4.2.1.17
   (S)-3-hydroxybutanoyl-CoA(4-) <=> crotonoyl-CoA(4-) + Water  (cytosol)
   Genes: WP_016087972.1 or ICS_RS05160 or WP_016087804.1 or WP_016089135.1 or WP_000025009.1 or WP_033659664.1 or WP_000911291.1 or WP_016085681.1
   MetaNetX MNXR1863

70. 2-Methylprop-2-enoyl-CoA (2-Methylbut-2-enoyl-CoA), EC 4.2.1.17
   2-methylcrotonoyl-CoA(4-) + Water <=> (2S,3S)-3-hydroxy-2-methylbutanoyl-CoA(4-)  (cytosol)
   Genes: (WP_000911291.1 or WP_016089135.1 or WP_000025009.1 or WP_033659664.1 or WP_016085681.1 or WP_016087972.1 or ICS_RS05160 or WP_016087804.1) or ICS_RS02605
   MetaNetX MNXR1873

71. 3-hydroxyacyl-CoA dehydrogenase (2-Methylacetoacetyl-CoA), EC 1.1.1.35
   (2S,3S)-3-hydroxy-2-methylbutanoyl-CoA(4-) + Nicotinamide adenine dinucleotide <=> 2-methylacetoacetyl-CoA(4-) + proton + Nicotinamide adenine dinucleotide - reduced  (cytosol)
   Genes: (ICS_RS02605 and ICS_RS02605) or ICS_RS02605
   MetaNetX MNXR2909

72. Fatty-Acid- Coenzyme A Ligase (Tetradecanoate), EC 6.2.1.3
   ATP + Coenzyme A + tetradecanoate (n-C14:0) => AMP + Diphosphate + Tetradecanoyl-CoA (n-C14:0CoA)  (cytosol)
   Genes: WP_002167835.1 or ICS_RS23450 or ICS_RS05150 or ICS_RS13505 or WP_016086061.1 or ICS_RS11055 or WP_016086979.1 or WP_016088966.1 or ICS_RS10080 or ICS_RS01425 or ICS_RS18545 or ICS_RS22390

73. C160 Fatty Acid Activation, EC 6.2.1.3
   ATP + Coenzyme A + Hexadecanoate (n-C16:0) => AMP + Palmitoyl-CoA (n-C16:0CoA) + Diphosphate  (cytosol)
   Genes: (ICS_RS11055 or WP_016086061.1 or ICS_RS13505 or ICS_RS05150 or ICS_RS23450 or WP_002167835.1 or ICS_RS18545 or ICS_RS22390 or ICS_RS01425 or ICS_RS10080 or WP_016088966.1 or WP_016086979.1) or ICS_RS15670

74. Fatty-Acid- Coenzyme A Ligase (Hexadecenoate)
   ATP + Coenzyme A + Hexadecenoate (n-C16:1) <=> AMP + Hexadecenoyl-CoA (n-C16:1CoA) + Diphosphate  (cytosol)
   Genes: WP_002167835.1 or ICS_RS23450 or ICS_RS05150 or WP_016086061.1 or ICS_RS11055 or ICS_RS13505 or ICS_RS10080 or WP_016088966.1 or WP_016086979.1 or ICS_RS01425 or ICS_RS22390 or ICS_RS18545
   MetaNetX MNXR99156

75. C180 Fatty Acid Activation, EC 6.2.1.3
   ATP + Coenzyme A + octadecanoate (n-C18:0) => AMP + Diphosphate + Stearoyl-CoA (n-C18:0CoA)  (cytosol)
   Genes: ICS_RS01425 or ICS_RS10080 or WP_016088966.1 or WP_016086979.1 or ICS_RS22390 or ICS_RS18545 or WP_002167835.1 or ICS_RS11055 or WP_016086061.1 or ICS_RS13505 or ICS_RS05150 or ICS_RS23450

76. C181 Fatty Acid Activation, EC 6.2.1.3
   ATP + Coenzyme A + octadecenoate (n-C18:1) => AMP + Octadecenoyl-CoA (n-C18:1CoA) + Diphosphate  (cytosol)
   Genes: ICS_RS13505 or ICS_RS11055 or WP_016086061.1 or ICS_RS05150 or ICS_RS23450 or WP_002167835.1 or ICS_RS18545 or ICS_RS22390 or ICS_RS01425 or WP_016086979.1 or WP_016088966.1 or ICS_RS10080

77. fatty-acid--CoA ligase (ANTEISO15), EC 6.2.1.3
   ATP + Coenzyme A + Fatty acid (Anteiso-C15:0) <=> fa4coa,Anteiso-C15:0 CoA Anteisopentadecanoyl-CoA + AMP + Diphosphate  (cytosol)
   Genes: ICS_RS01425 or WP_016086979.1 or ICS_RS10080 or WP_016088966.1 or ICS_RS18545 or ICS_RS22390 or WP_002167835.1 or ICS_RS13505 or ICS_RS11055 or WP_016086061.1 or ICS_RS23450 or ICS_RS05150
   MetaNetX MNXR27602

78. fatty-acid--CoA ligase (ANTEISO17), EC 6.2.1.3
   ATP + Coenzyme A + Fatty acid (Anteiso-C17:0) <=> fa12coa,Anteiso-C17:0 CoA Anteisoheptadecanoyl-CoA + AMP + Diphosphate  (cytosol)
   Genes: WP_002167835.1 or ICS_RS05150 or ICS_RS23450 or ICS_RS11055 or WP_016086061.1 or ICS_RS13505 or WP_016088966.1 or ICS_RS10080 or WP_016086979.1 or ICS_RS01425 or ICS_RS18545 or ICS_RS22390
   MetaNetX MNXR27605

79. fatty-acid--CoA ligase (ISO14), EC 6.2.1.3
   ATP + Coenzyme A + Fatty acid (Iso-C14:0) <=> AMP + fa1coa,Iso-C14:0 CoA Isotetradecanoyl-CoA + Diphosphate  (cytosol)
   Genes: ICS_RS18545 or ICS_RS22390 or WP_016088966.1 or ICS_RS10080 or WP_016086979.1 or ICS_RS01425 or ICS_RS23450 or ICS_RS05150 or ICS_RS11055 or WP_016086061.1 or ICS_RS13505 or WP_002167835.1
   MetaNetX MNXR27601

80. fatty-acid--CoA ligase (ISO15), EC 6.2.1.3
   ATP + Coenzyme A + Fatty acid (Iso-C15:0) <=> AMP + fa3coa,Iso-C15:0 CoA Isopentadecanoyl-CoA + Diphosphate  (cytosol)
   Genes: WP_002167835.1 or ICS_RS05150 or ICS_RS23450 or ICS_RS13505 or ICS_RS11055 or WP_016086061.1 or WP_016086979.1 or WP_016088966.1 or ICS_RS10080 or ICS_RS01425 or ICS_RS18545 or ICS_RS22390
   MetaNetX MNXR27603

81. fatty-acid--CoA ligase (ISO16), EC 6.2.1.3
   ATP + Coenzyme A + Fatty acid (iso-C16:0) <=> AMP + fa6coa,Iso-C16:0 CoA Isohexadecanoyl-CoA + Diphosphate  (cytosol)
   Genes: ICS_RS23450 or ICS_RS05150 or ICS_RS13505 or ICS_RS11055 or WP_016086061.1 or WP_002167835.1 or ICS_RS18545 or ICS_RS22390 or WP_016086979.1 or WP_016088966.1 or ICS_RS10080 or ICS_RS01425
   MetaNetX MNXR27604

82. fatty-acid--CoA ligase (ISO17), EC 6.2.1.3
   ATP + Coenzyme A + Fatty acid (Iso-C17:0) <=> AMP + fa11coa, Iso-C17:0 CoA Isoheptadecanoyl-CoA + Diphosphate  (cytosol)
   Genes: WP_016086979.1 or WP_016088966.1 or ICS_RS10080 or ICS_RS01425 or ICS_RS22390 or ICS_RS18545 or WP_002167835.1 or ICS_RS23450 or ICS_RS05150 or ICS_RS13505 or ICS_RS11055 or WP_016086061.1
   MetaNetX MNXR27606

83. 3-hydroxyacyl-CoA dehydrogenase (acetoacetyl-CoA), EC 1.1.1.35
   Acetoacetyl-CoA + proton + Nicotinamide adenine dinucleotide - reduced <=> (S)-3-hydroxybutanoyl-CoA(4-) + Nicotinamide adenine dinucleotide  (cytosol)
   Genes: (ICS_RS02605 and ICS_RS02605) or ICS_RS02605
   MetaNetX MNXR2899

84. 3-hydroxyacyl-CoA dehydrogenase (3-oxohexanoyl-CoA), EC 1.1.1.35
   3-Oxohexanoyl-CoA + proton + Nicotinamide adenine dinucleotide - reduced <=> (S)-3-Hydroxyhexanoyl-CoA + Nicotinamide adenine dinucleotide  (cytosol)
   Genes: (ICS_RS02605 and ICS_RS02605) or ICS_RS02605
   MetaNetX MNXR2901

85. 3-hydroxyacyl-CoA dehydrogenase (3-oxooctanoyl-CoA), EC 1.1.1.35
   3-Oxooctanoyl-CoA + proton + Nicotinamide adenine dinucleotide - reduced <=> (S)-3-Hydroxyoctanoyl-CoA + Nicotinamide adenine dinucleotide  (cytosol)
   Genes: (ICS_RS02605 and ICS_RS02605) or ICS_RS02605
   MetaNetX MNXR2902

86. 3-hydroxyacyl-CoA dehydratase (3-hydroxyoctanoyl-CoA), EC 4.2.1.17
   (S)-3-Hydroxyoctanoyl-CoA <=> Water + trans-Oct-2-enoyl-CoA  (cytosol)
   Genes: WP_016085681.1 or WP_000025009.1 or WP_033659664.1 or WP_016089135.1 or WP_000911291.1 or WP_016087804.1 or ICS_RS05160 or WP_016087972.1
   MetaNetX MNXR1867

87. 3-hydroxyacyl-CoA dehydrogenase (3-oxodecanoyl-CoA), EC 1.1.1.35
   3-Oxodecanoyl-CoA + proton + Nicotinamide adenine dinucleotide - reduced <=> (S)-3-Hydroxydecanoyl-CoA + Nicotinamide adenine dinucleotide  (cytosol)
   Genes: (ICS_RS02605 and ICS_RS02605) or ICS_RS02605
   MetaNetX MNXR2903

88. 3-hydroxyacyl-CoA dehydratase (3-hydroxydecanoyl-CoA), EC 4.2.1.17
   (S)-3-Hydroxydecanoyl-CoA <=> trans-Dec-2-enoyl-CoA + Water  (cytosol)
   Genes: WP_016085681.1 or WP_000911291.1 or WP_016089135.1 or WP_000025009.1 or WP_033659664.1 or ICS_RS05160 or WP_016087804.1 or WP_016087972.1
   MetaNetX MNXR1868

89. 3-hydroxyacyl-CoA dehydrogenase (3-oxododecanoyl-CoA), EC 1.1.1.35
   3-Oxododecanoyl-CoA + proton + Nicotinamide adenine dinucleotide - reduced <=> (S)-3-Hydroxydodecanoyl-CoA + Nicotinamide adenine dinucleotide  (cytosol)
   Genes: (ICS_RS02605 and ICS_RS02605) or ICS_RS02605
   MetaNetX MNXR2904

90. 3-hydroxyacyl-CoA dehydratase (3-hydroxydodecanoyl-CoA), EC 4.2.1.17
   (S)-3-Hydroxydodecanoyl-CoA <=> trans-Dodec-2-enoyl-CoA + Water  (cytosol)
   Genes: WP_016087972.1 or ICS_RS05160 or WP_016087804.1 or WP_000911291.1 or WP_016089135.1 or WP_033659664.1 or WP_000025009.1 or WP_016085681.1
   MetaNetX MNXR1869

91. 3-hydroxyacyl-CoA dehydrogenase (3-oxotetradecanoyl-CoA), EC 1.1.1.35
   3-Oxotetradecanoyl-CoA + proton + Nicotinamide adenine dinucleotide - reduced <=> (S)-3-Hydroxytetradecanoyl-CoA + Nicotinamide adenine dinucleotide  (cytosol)
   Genes: (ICS_RS02605 and ICS_RS02605) or ICS_RS02605
   MetaNetX MNXR2905

92. 3-hydroxyacyl-CoA dehydratase (3-hydroxytetradecanoyl-CoA), EC 4.2.1.17
   (S)-3-Hydroxytetradecanoyl-CoA <=> Water + trans-Tetradec-2-enoyl-CoA  (cytosol)
   Genes: WP_000911291.1 or WP_016089135.1 or WP_033659664.1 or WP_000025009.1 or WP_016085681.1 or WP_016087972.1 or ICS_RS05160 or WP_016087804.1
   MetaNetX MNXR1870

93. 3-hydroxyacyl-CoA dehydrogenase (3-oxohexadecanoyl-CoA), EC 1.1.1.35
   3-oxopalmitoyl-CoA(4-) + proton + Nicotinamide adenine dinucleotide - reduced <=> (S)-3-Hydroxyhexadecanoyl-CoA + Nicotinamide adenine dinucleotide  (cytosol)
   Genes: (ICS_RS02605 and ICS_RS02605) or ICS_RS02605
   MetaNetX MNXR2906

94. 3-hydroxyacyl-CoA dehydratase (3-hydroxyhexadecanoyl-CoA), EC 4.2.1.17
   (S)-3-Hydroxyhexadecanoyl-CoA <=> Water + trans-Hexadec-2-enoyl-CoA  (cytosol)
   Genes: WP_016087972.1 or WP_016087804.1 or ICS_RS05160 or WP_033659664.1 or WP_000025009.1 or WP_016089135.1 or WP_000911291.1 or WP_016085681.1
   MetaNetX MNXR1871

95. 3-hydroxyadipyl-CoA dehydrogenase (NADH), EC 1.1.1.35
   (3S)-3-Hydroxyadipyl-CoA + Nicotinamide adenine dinucleotide => proton + Nicotinamide adenine dinucleotide - reduced + 3-Oxoadipyl-CoA  (cytosol)
   Genes: (ICS_RS02605 and ICS_RS02605) or ICS_RS02605
   MetaNetX MNXR60328

96. beta-ketoacyl-ACP synthase, EC 2.3.1.41
   Acetyl-ACP + proton + Malonyl-[acyl-carrier protein] => acyl carrier protein + Acetoacetyl-ACP + Carbon dioxide  (cytosol)
   Genes: ICS_RS22020 and (ICS_RS19090 or ICS_RS22025 or ICS_RS18535)
   MetaNetX MNXR83172

97. 3-oxoacyl-[acyl-carrier-protein] reductase (n-C4:0), EC 1.1.1.100
   Acetoacetyl-ACP + proton + Nicotinamide adenine dinucleotide phosphate - reduced <=> (3R)-3-Hydroxyacyl-[acyl-carrier protein] + Nicotinamide adenine dinucleotide phosphate  (cytosol)
   Genes: ICS_RS16670 or ICS_RS10450 or ICS_RS26795 or ICS_RS18390 or ICS_RS07865 or ICS_RS08710 or ICS_RS04630
   MetaNetX MNXR74285

98. 3-hydroxyacyl-[acyl-carrier-protein] dehydratase (n-C4:0), EC 4.2.1.59
   (3R)-3-Hydroxyacyl-[acyl-carrier protein] => But-2-enoyl-[acyl-carrier protein] + Water  (cytosol)
   MetaNetX MNXR71008

99. enoyl-[acyl-carrier-protein] reductase (NADH) (n-C4:0), EC 1.3.1.9
   But-2-enoyl-[acyl-carrier protein] + proton + Nicotinamide adenine dinucleotide - reduced => Butyryl-ACP (n-C4:0ACP) + Nicotinamide adenine dinucleotide  (cytosol)
   Genes: ICS_RS21815

100. 3-oxoacyl-[acyl-carrier-protein] synthase (n-C6:0), EC 2.3.1.41
   Butyryl-ACP (n-C4:0ACP) + proton + Malonyl-[acyl-carrier protein] => 3-Oxohexanoyl-[acyl-carrier protein] + acyl carrier protein + Carbon dioxide  (cytosol)
   Genes: (ICS_RS18535 or ICS_RS22025 or ICS_RS19090) and ICS_RS22020
   MetaNetX MNXR81385

101. 3-oxoacyl-[acyl-carrier-protein] reductase (n-C6:0), EC 1.1.1.100
   3-Oxohexanoyl-[acyl-carrier protein] + proton + Nicotinamide adenine dinucleotide phosphate - reduced <=> (R)-3-Hydroxyhexanoyl-[acyl-carrier protein] + Nicotinamide adenine dinucleotide phosphate  (cytosol)
   Genes: ICS_RS08710 or ICS_RS04630 or ICS_RS07865 or ICS_RS18390 or ICS_RS16670 or ICS_RS10450 or ICS_RS26795
   MetaNetX MNXR68190

102. 3-hydroxyacyl-[acyl-carrier-protein] dehydratase (n-C6:0), EC 4.2.1.59
   (R)-3-Hydroxyhexanoyl-[acyl-carrier protein] => Water + trans-Hex-2-enoyl-[acyl-carrier protein]  (cytosol)
   MetaNetX MNXR68177

103. enoyl-[acyl-carrier-protein] reductase (NADH) (n-C6:0), EC 1.3.1.9
   proton + Nicotinamide adenine dinucleotide - reduced + trans-Hex-2-enoyl-[acyl-carrier protein] => Hexanoyl-ACP (n-C6:0ACP) + Nicotinamide adenine dinucleotide  (cytosol)
   Genes: ICS_RS21815
   MetaNetX MNXR68780

104. 3-oxoacyl-[acyl-carrier-protein] synthase (n-C8:0), EC 2.3.1.41
   proton + Hexanoyl-ACP (n-C6:0ACP) + Malonyl-[acyl-carrier protein] => 3-Oxooctanoyl-[acyl-carrier protein] + acyl carrier protein + Carbon dioxide  (cytosol)
   Genes: ICS_RS22020 and (ICS_RS18535 or ICS_RS22025 or ICS_RS19090)
   MetaNetX MNXR81386

105. 3-oxoacyl-[acyl-carrier-protein] reductase (n-C8:0), EC 1.1.1.100
   3-Oxooctanoyl-[acyl-carrier protein] + proton + Nicotinamide adenine dinucleotide phosphate - reduced <=> (R)-3-Hydroxyoctanoyl-[acyl-carrier protein] + Nicotinamide adenine dinucleotide phosphate  (cytosol)
   Genes: ICS_RS18390 or ICS_RS10450 or ICS_RS26795 or ICS_RS16670 or ICS_RS04630 or ICS_RS08710 or ICS_RS07865
   MetaNetX MNXR68191

106. 3-hydroxyacyl-[acyl-carrier-protein] dehydratase (n-C8:0), EC 4.2.1.59
   (R)-3-Hydroxyoctanoyl-[acyl-carrier protein] => Water + trans-Oct-2-enoyl-[acyl-carrier protein]  (cytosol)
   MetaNetX MNXR68178

107. enoyl-[acyl-carrier-protein] reductase (NADH) (n-C8:0), EC 1.3.1.9
   proton + Nicotinamide adenine dinucleotide - reduced + trans-Oct-2-enoyl-[acyl-carrier protein] => Nicotinamide adenine dinucleotide + Octanoyl-ACP (n-C8:0ACP)  (cytosol)
   Genes: ICS_RS21815
   MetaNetX MNXR68782

108. 3-oxoacyl-[acyl-carrier-protein] synthase (n-C10:0), EC 2.3.1.41
   proton + Malonyl-[acyl-carrier protein] + Octanoyl-ACP (n-C8:0ACP) => 3-Oxodecanoyl-[acyl-carrier protein] + acyl carrier protein + Carbon dioxide  (cytosol)
   Genes: (ICS_RS18535 or ICS_RS22025 or ICS_RS19090) and ICS_RS22020
   MetaNetX MNXR81380

109. 3-oxoacyl-[acyl-carrier-protein] reductase (n-C10:0), EC 1.1.1.100
   3-Oxodecanoyl-[acyl-carrier protein] + proton + Nicotinamide adenine dinucleotide phosphate - reduced <=> (R)-3-Hydroxydecanoyl-[acyl-carrier protein] + Nicotinamide adenine dinucleotide phosphate  (cytosol)
   Genes: ICS_RS07865 or ICS_RS04630 or ICS_RS08710 or ICS_RS26795 or ICS_RS10450 or ICS_RS16670 or ICS_RS18390
   MetaNetX MNXR68183

110. 3-hydroxyacyl-[acyl-carrier-protein] dehydratase (n-C10:0), EC 4.2.1.59
   (R)-3-Hydroxydecanoyl-[acyl-carrier protein] => Water + trans-Dec-2-enoyl-[acyl-carrier protein]  (cytosol)
   MetaNetX MNXR68167

111. enoyl-[acyl-carrier-protein] reductase (NADH) (n-C10:0), EC 1.3.1.9
   proton + Nicotinamide adenine dinucleotide - reduced + trans-Dec-2-enoyl-[acyl-carrier protein] => Decanoyl-ACP (n-C10:0ACP) + Nicotinamide adenine dinucleotide  (cytosol)
   Genes: ICS_RS21815
   MetaNetX MNXR68768

112. 3-oxoacyl-[acyl-carrier-protein] synthase (n-C12:0), EC 2.3.1.41
   Decanoyl-ACP (n-C10:0ACP) + proton + Malonyl-[acyl-carrier protein] => 3-Oxododecanoyl-[acyl-carrier protein] + acyl carrier protein + Carbon dioxide  (cytosol)
   Genes: (ICS_RS22025 or ICS_RS18535 or ICS_RS19090) and ICS_RS22020
   MetaNetX MNXR81381

113. 3-oxoacyl-[acyl-carrier-protein] reductase (n-C12:0), EC 1.1.1.100
   3-Oxododecanoyl-[acyl-carrier protein] + proton + Nicotinamide adenine dinucleotide phosphate - reduced <=> (R)-3-Hydroxydodecanoyl-[acyl-carrier protein] + Nicotinamide adenine dinucleotide phosphate  (cytosol)
   Genes: ICS_RS10450 or ICS_RS26795 or ICS_RS16670 or ICS_RS18390 or ICS_RS07865 or ICS_RS04630 or ICS_RS08710
   MetaNetX MNXR68184

114. 3-hydroxyacyl-[acyl-carrier-protein] dehydratase (n-C12:0), EC 4.2.1.59
   (R)-3-Hydroxydodecanoyl-[acyl-carrier protein] => Water + trans-Dodec-2-enoyl-[acyl-carrier protein]  (cytosol)
   MetaNetX MNXR68168

115. enoyl-[acyl-carrier-protein] reductase (NADH) (n-C12:0), EC 1.3.1.9
   proton + Nicotinamide adenine dinucleotide - reduced + trans-Dodec-2-enoyl-[acyl-carrier protein] => Dodecanoyl-ACP (n-C12:0ACP) + Nicotinamide adenine dinucleotide  (cytosol)
   Genes: ICS_RS21815
   MetaNetX MNXR68770

116. 3-oxoacyl-[acyl-carrier-protein] synthase (n-C14:0), EC 2.3.1.41
   Dodecanoyl-ACP (n-C12:0ACP) + proton + Malonyl-[acyl-carrier protein] => 3-Oxotetradecanoyl-[acyl-carrier protein] + acyl carrier protein + Carbon dioxide  (cytosol)
   Genes: ICS_RS22020 and (ICS_RS19090 or ICS_RS22025 or ICS_RS18535)
   MetaNetX MNXR81382

117. 3-oxoacyl-[acyl-carrier-protein] reductase (n-C14:0), EC 1.1.1.100
   3-Oxotetradecanoyl-[acyl-carrier protein] + proton + Nicotinamide adenine dinucleotide phosphate - reduced <=> (R)-3-Hydroxytetradecanoyl-[acyl-carrier protein] + Nicotinamide adenine dinucleotide phosphate  (cytosol)
   Genes: ICS_RS18390 or ICS_RS26795 or ICS_RS10450 or ICS_RS16670 or ICS_RS04630 or ICS_RS08710 or ICS_RS07865
   MetaNetX MNXR68185

118. 3-hydroxyacyl-[acyl-carrier-protein] dehydratase (n-C14:0), EC 4.2.1.59
   (R)-3-Hydroxytetradecanoyl-[acyl-carrier protein] => Water + trans-Tetradec-2-enoyl-[acyl-carrier protein]  (cytosol)
   MetaNetX MNXR68170

119. enoyl-[acyl-carrier-protein] reductase (NADH) (n-C14:0), EC 1.3.1.9
   proton + Nicotinamide adenine dinucleotide - reduced + trans-Tetradec-2-enoyl-[acyl-carrier protein] => Myristoyl-ACP (n-C14:0ACP) + Nicotinamide adenine dinucleotide  (cytosol)
   Genes: ICS_RS21815
   MetaNetX MNXR68773

120. 3-oxoacyl-[acyl-carrier-protein] synthase (n-C16:0), EC 2.3.1.41
   proton + Malonyl-[acyl-carrier protein] + Myristoyl-ACP (n-C14:0ACP) => 3-Oxohexadecanoyl-[acyl-carrier protein] + acyl carrier protein + Carbon dioxide  (cytosol)
   Genes: ICS_RS22020 and (ICS_RS19090 or ICS_RS18535 or ICS_RS22025)
   MetaNetX MNXR81383

121. 3-oxoacyl-[acyl-carrier-protein] reductase (n-C16:0), EC 1.1.1.100
   3-Oxohexadecanoyl-[acyl-carrier protein] + proton + Nicotinamide adenine dinucleotide phosphate - reduced <=> R-3-hydroxypalmitoyl-[acyl-carrier protein] + Nicotinamide adenine dinucleotide phosphate  (cytosol)
   Genes: ICS_RS08710 or ICS_RS04630 or ICS_RS07865 or ICS_RS18390 or ICS_RS16670 or ICS_RS26795 or ICS_RS10450
   MetaNetX MNXR68186

122. 3-hydroxyacyl-[acyl-carrier-protein] dehydratase (n-C16:0), EC 4.2.1.59
   R-3-hydroxypalmitoyl-[acyl-carrier protein] => Water + trans-Hexadec-2-enoyl-[acyl-carrier protein]  (cytosol)
   MetaNetX MNXR68172

123. enoyl-[acyl-carrier-protein] reductase (NADH) (n-C16:0), EC 1.3.1.9
   proton + Nicotinamide adenine dinucleotide - reduced + trans-Hexadec-2-enoyl-[acyl-carrier protein] => Nicotinamide adenine dinucleotide + Palmitoyl-ACP (n-C16:0ACP)  (cytosol)
   Genes: ICS_RS21815
   MetaNetX MNXR74372

124. 3-oxoacyl-[acyl-carrier-protein] synthase (n-C18:0), EC 2.3.1.41
   proton + Malonyl-[acyl-carrier protein] + Palmitoyl-ACP (n-C16:0ACP) => 3-Oxooctadecanoyl-[acyl-carrier protein] + acyl carrier protein + Carbon dioxide  (cytosol)
   Genes: ICS_RS22020 and (ICS_RS18535 or ICS_RS22025 or ICS_RS19090)
   MetaNetX MNXR79893

125. 3-oxoacyl-[acyl-carrier-protein] reductase (n-C18:0), EC 1.1.1.100
   3-Oxooctadecanoyl-[acyl-carrier protein] + proton + Nicotinamide adenine dinucleotide phosphate - reduced <=> (R)-3-Hydroxyoctadecanoyl-[acyl-carrier protein] + Nicotinamide adenine dinucleotide phosphate  (cytosol)
   Genes: ICS_RS18390 or ICS_RS26795 or ICS_RS10450 or ICS_RS16670 or ICS_RS04630 or ICS_RS08710 or ICS_RS07865
   MetaNetX MNXR27735

126. 3-hydroxyacyl-[acyl-carrier-protein] dehydratase (n-C18:0), EC 4.2.1.59
   (R)-3-Hydroxyoctadecanoyl-[acyl-carrier protein] => Water + trans-octadec-2-enoyl-[acyl-carrier protein]  (cytosol)
   MetaNetX MNXR27736

127. enoyl-[acyl-carrier-protein] reductase (NADH) (n-C18:0), EC 1.3.1.9
   proton + Nicotinamide adenine dinucleotide - reduced + trans-octadec-2-enoyl-[acyl-carrier protein] => Nicotinamide adenine dinucleotide + Octadecanoyl-ACP (n-C18:0ACP)  (cytosol)
   Genes: ICS_RS21815
   MetaNetX MNXR27738

Subsystem: Fatty acid synthesis